Lahtvee2016 - Automatically generated model for S. cerevisiae - etoh20_1 (BioModels MODEL1511100000): Phospholipid biosynthesis
Organism: Saccharomyces cerevisiae
20 reactions.

1. Choline kinase (CKI1_OLD), EC 2.7.1.32
   ATP + choline → ADP + choline phosphate  (cytosol)

2. Choline-phosphate cytidylyltransferase (PCT1_OLD), EC 2.7.7.15
   choline phosphate + CTP → CDP-choline + diphosphate  (cytosol)

3. Cholinephosphotransferase 1 (CPT1_OLD), EC 2.7.8.2
   CDP-choline + diglycerides → CMP + phosphatidylcholines  (cytosol)

4. Ethanolamine kinase (EKI1_OLD), EC 2.7.1.82
   ATP + ethanolamine → ADP + ethanolamine phosphate  (cytosol)

5. Ethanolamine-phosphate cytidylyltransferase (MUQ1_OLD), EC 2.7.7.14
   ethanolamine phosphate + CTP → CDP-ethanolamine + diphosphate  (cytosol)

6. Choline/ethanolaminephosphotransferase 1 (EPT1_OLD), EC 2.7.8.1
   CDP-ethanolamine + diglycerides ⇌ CMP + phosphatidylethanolamines  (cytosol)

7. Phosphatidylethanolamine N-methyltransferase (CHO2_OLD), EC 2.1.1.17
   S-adenosyl-L-methionine + phosphatidylethanolamines → S-adenosyl-L-homocysteine + phosphatidyl-N-methylethanolamine  (cytosol)

8. Methylene-fatty-acyl-phospholipid synthase (OPI3_1_OLD), EC 2.1.1.16
   S-adenosyl-L-methionine + phosphatidyl-N-methylethanolamine → S-adenosyl-L-homocysteine + phosphatidyl-N-dimethylethanolamine  (cytosol)

9. Methylene-fatty-acyl-phospholipid synthase (r0298), EC 2.1.1.16
   S-adenosyl-L-methionine + phosphatidyl-N-dimethylethanolamine → S-adenosyl-L-homocysteine + phosphatidylcholines  (cytosol)

10. Inositol-3-phosphate synthase (r0531), EC 5.5.1.4
   alpha-D-glucose 6-phosphate → 1D-myo-inositol 3-phosphate  (cytosol)

11. Inositol monophosphatase 1 (r0532), EC 3.1.3.25
   1D-myo-inositol 3-phosphate + H2O → myo-inositol + phosphate  (cytosol)

12. CDP-diacylglycerol--inositol 3-phosphatidyltransferase (PIS1_OLD), EC 2.7.8.11
   myo-inositol + CDP-diacylglycerol → CMP + 1-phosphatidyl-1D-myo-inositols  (cytosol)

13. Phosphatidylinositol 4-kinase STT4 (STT4_OLD), EC 2.7.1.67
   ATP + 1-phosphatidyl-1D-myo-inositols → ADP + 1-phosphatidyl-1D-myo-inositol 4-phosphates  (cytosol)

14. Inositol-1,4,5-trisphosphate 5-phosphatase 3 (INP53_2_OLD), EC 3.1.3.36
   H2O + 1-phosphatidyl-1D-myo-inositol 4-phosphates → phosphate + 1-phosphatidyl-1D-myo-inositols  (cytosol)

15. Probable phosphatidylinositol-4-phosphate 5-kinase MSS4 (MSS4_OLD), EC 2.7.1.68
   ATP + 1-phosphatidyl-1D-myo-inositol 4-phosphates → ADP + 1-phosphatidyl-1D-myo-inositol 4,5-bisphosphates  (cytosol)

16. Probable 1-acyl-sn-glycerol-3-phosphate acyltransferase (SLC1_OLD), EC 2.3.1.51
   acyl-sn-glycerol 3-phosphates + acyl CoAs → CoA + phosphatidate  (cytosol)

17. Phosphatidate cytidylyltransferase (CDS1_2_OLD), EC 2.7.7.41
   CTP + phosphatidate ⇌ diphosphate + CDP-diacylglycerol  (cytosol)

18. CDP-diacylglycerol--serine O-phosphatidyltransferase (CHO1_1_OLD), EC 2.7.8.8
   L-serine + CDP-diacylglycerol ⇌ CMP + phosphatidylserine  (cytosol)

19. Phosphatidylserine decarboxylase proenzyme 2 (r0295), EC 4.1.1.65
   phosphatidylserine → CO2 + phosphatidylethanolamines  (cytosol)

20. Diacylglycerol pyrophosphate phosphatase 1 (r0243), EC 3.1.3.-
   H2O + phosphatidate → phosphate + diglycerides  (cytosol)